De Novo Triacylglycerol Biosynthesis TG(24:0/16:0/22:1(13Z)) (SMP0169940)

Organism: Rattus norvegicus
Category: Metabolite Pathway / Metabolic
Propagated by homology from SMP0020121

Reactions among these elements
1. PA(24:0/16:0) + Water => DG(24:0/16:0/0:0) + Phosphate; enzyme: Phosphatidate phosphatase
2. DG(24:0/16:0/0:0) + Erucoyl-CoA => TG(24:0/16:0/22:1(13Z)) + Coenzyme A; enzyme: Diacylglycerol O-acyltransferase
3. Dihydroxyacetone phosphate + NADH => Glycerol 3-phosphate + NAD; enzyme: Glycerol-3-phosphate dehydrogenase [NAD(+)], cytoplasmic
4. Tetracosanoyl-CoA   + Glycerol 3-phosphate => Coenzyme A + LysoPA(24:0/0:0); enzyme: Glycerol-3-phosphate acyltransferase (Gpat2)

Proteins
Glycerol-3-phosphate dehydrogenase [NAD(+)], cytoplasmic (Gpd1, Q5I0F4)

Metabolites
Coenzyme A; DG(24:0/16:0/0:0); Dihydroxyacetone phosphate; Erucoyl-CoA; Glycerol 3-phosphate; Hydrogen Ion; LysoPA(24:0/0:0); NAD; NADH; PA(24:0/16:0); Phosphate; Tetracosanoyl-CoA  ; TG(24:0/16:0/22:1(13Z)); Water

Description
A triglyceride (TG, triacylglycerol, TAG, or triacylglyceride) is an ester derived from glycerol and three fatty acids. Triglycerides are the main constituents of body fat in humans and other animals, as well as vegetable fat. They are also present in the blood to enable the bidirectional transference of adipose fat and blood glucose from the liver, and are a major component of human skin oils. (Wikipedia) De novo biosynthesis of triglycerides is also known as the phosphatidic acid pathway, and it is mainly associated with the liver and adipose tissue. All membrane-localized enzymes are coloured dark green in the image. First, dihydroxyacetone phosphate (or glycerone phosphate) from glycolysis is used by the cytosolic enzyme glycerol-3-phosphate dehydrogenase [NAD(+)] to synthesize sn-glycerol 3-phosphate. Second, the mitochondrial outer membrane enzyme glycerol-3-phosphate acyltransferase esterifies an acyl-group to the sn-1 position of sn-glycerol 3-phosphate to form 1-acyl-sn-glycerol 3-phosphate (lysophosphatidic acid or LPA). The next three steps are localized to the endoplasmic reticulum membrane. The enzyme 1-acyl-sn-glycerol-3-phosphate acyltransferase converts LPA into phosphatidic acid (1,2-diacyl-sn-glycerol 3-phosphate) by esterifying an acyl-group to the sn-2 position of the glycerol backbone. Next, magnesium-dependent phosphatidate phosphatase catalyzes the conversion of phosphatidic acid into diacylglycerol. Last, the enzyme diacylglycerol O-acyltransferase synthesizes triacylglycerol from diacylglycerol and a fatty acyl-CoA.

References
PMID 15057822, PMID 22673903